Glycosphingolipid biosynthesis-lacto and neolacto series in Homo sapiens
Subsystem of RPMI_8226 (SysBioChalmers/EnzymeConstrained_humanModels), a genome-scale metabolic model of Homo sapiens. It holds 25 reactions and 16 genes.

1. Lactosylceramide 1, 3-N-Acetyl-Beta-D-Glucosaminyltransferase, EC 2.4.1.206
   LacCer pool + UDP-N-acetylglucosamine => H+ + lc3Cer + UDP  (cytosol)
   Genes: B3GNT5

2. Glucosaminylgalactosylglucosylceramide Beta-Galactosyltransferase, EC 2.4.1.86
   lc3Cer + UDP-galactose => H+ + lc4Cer + UDP  (cytosol)
   Genes: B3GALT2

3. Galactoside 2-Alpha-L-Fucosyltransferase, EC 2.4.1.69
   GDP-L-fucose + lc4Cer => GDP + H+ + IV2Fuc-Lc4Cer  (cytosol)
   Genes: FUT1 or FUT2

4. HMR_0865, EC 2.4.1.87
   lc4Cer + UDP-galactose => G00038 + H+ + UDP  (cytosol)
   Genes: GBGT1

5. HMR_0866, EC 2.4.1.69
   G00038 + GDP-L-fucose => GDP + H+ + type I B glycolipid  (cytosol)
   Genes: FUT1 or FUT2

6. 3-Galactosyl-N-Acetylglucosaminide 4-Alpha-L-Fucosyltransferase, EC 2.4.1.65
   G00040 + GDP + H+ <=> GDP-L-fucose + type I B glycolipid  (cytosol)
   Genes: FUT6

7. HMR_0883, EC 2.4.1.69
   GDP-L-fucose + paragloboside => GDP + H+ + IV2Fuc-nLc4Cer  (cytosol)
   Genes: FUT1 or FUT2

8. HMR_0893, EC 2.4.1.152, 2.4.1.65, 2.4.1.-
   GDP-L-fucose + nLc8Cer => G00084 + GDP + H+  (cytosol)
   Genes: FUT6

9. HMR_0894, EC 2.4.1.152, 2.4.1.65, 2.4.1.-
   G00084 + GDP-L-fucose => G00085 + GDP + H+  (cytosol)
   Genes: FUT6

10. HMR_0895, EC 2.4.1.152, 2.4.1.65, 2.4.1.-
   G00085 + GDP-L-fucose => G00086 + GDP + H+  (cytosol)
   Genes: FUT6

11. HMR_0898, EC 2.4.1.69
   GDP-L-fucose + nLc6Cer => GDP + H+ + VI2Fuc-nLc6  (cytosol)
   Genes: FUT1 or FUT2

12. HMR_0899, EC 2.4.1.152, 2.4.1.65, 2.4.1.-
   GDP-L-fucose + VI2Fuc-nLc6 => G00081 + GDP + H+  (cytosol)
   Genes: FUT6

13. HMR_0900, EC 2.4.1.152, 2.4.1.65, 2.4.1.-
   G00081 + GDP-L-fucose => G00082 + GDP + H+  (cytosol)
   Genes: FUT6

14. Galactoside 2-Alpha-L-Fucosyltransferase, EC 2.4.1.69
   GDP-L-fucose + iso-nLc8Cer => GDP + H+ + monofucosyllactoisooctaosylceramide  (cytosol)
   Genes: FUT1 or FUT2

15. Galactoside 2-Alpha-L-Fucosyltransferase, EC 2.4.1.69
   GDP-L-fucose + monofucosyllactoisooctaosylceramide => G00079 + GDP + H+  (cytosol)
   Genes: FUT1 or FUT2

16. 4-Galactosyl-N-Acetylglucosaminide 3-Alpha-L-Fucosyltransferase, EC 2.4.1.152, 2.4.1.65, 2.4.1.-
   GDP-L-fucose + nLc6Cer => GDP + H+ + III3Fuc-nLc6Cer  (cytosol)
   Genes: FUT6

17. HMR 0875, EC 2.4.1.-
   lc3Cer + UDP-galactose => H+ + paragloboside + UDP  (cytosol)
   Genes: B4GALT1 or B4GALT2 or B4GALT4 or B4GALT3

18. Neolactotetraosylceramide Alpha-2, 3-Sialyltransferase, EC 2.4.99.10
   CMP-N-acetylneuraminate + paragloboside => CMP + H+ + sialyl-3-paragloboside  (cytosol)
   Genes: ST3GAL6

19. Alpha-N-Acetylneuraminate Alpha-2, 8-Sialyltransferase, EC 2.4.99.8
   CMP-N-acetylneuraminate + sialyl-3-paragloboside => 3,8-LD1 + CMP + H+  (cytosol)
   Genes: ST8SIA1

20. N-Acetyllactosaminide Beta-1, 3-N-Acetylglucosaminyltransferase, EC 2.4.1.149, 2.4.1.-
   paragloboside + UDP-N-acetylglucosamine => H+ + nLc5Cer + UDP  (cytosol)
   Genes: B3GNT2 or B4GAT1

21. HMR 0890, EC 2.4.1.-
   nLc5Cer + UDP-galactose => H+ + nLc6Cer + UDP  (cytosol)
   Genes: B4GALT1 or B4GALT2 or B4GALT4 or B4GALT3

22. HMR_0891, EC 2.4.1.149, 2.4.1.-
   nLc6Cer + UDP-N-acetylglucosamine => H+ + nLc7Cer + UDP  (cytosol)
   Genes: B3GNT2 or B4GAT1

23. HMR_0892, EC 2.4.1.-
   nLc7Cer + UDP-galactose => H+ + nLc8Cer + UDP  (cytosol)
   Genes: B3GNT3

24. HMR 0906, EC 2.4.1.150
   nLc6Cer + UDP-N-acetylglucosamine => G00077 + H+ + UDP  (cytosol)
   Genes: GCNT2

25. HMR 0910, EC 2.4.99.10
   CMP-N-acetylneuraminate + nLc6Cer => CMP + H+ + VI3NeuAc-nLc6Cer  (cytosol)
   Genes: ST3GAL6